One subsystem of bin79.mdl (vicru93/Community-scale-metabolic-modelling-in-AD), a genome-scale metabolic model of an organism or community that the file does not name: 8 reactions and 8 genes.
The model file names no subsystems; reactions are grouped by the subsystem or pathway that their identifiers have in BiGG, VMH, KEGG or MetaCyc, so a group may be only a fragment of its pathway.

1. (R)-Mevalonate:NADP+ oxidoreductase (CoA acylating), EC 1.1.1.34
   2 NADPH + 2 H+ + HMG-CoA -> 2 NADP + CoA + Mevalonic acid  (cytosol)
   Genes: bin79.fa_assembly.RAST.CDS.855 and bin79.fa_assembly.RAST.CDS.855_mRNA

2. ATP:(R)-mevalonate 5-phosphotransferase, EC 2.7.1.36
   ATP + Mevalonic acid -> ADP + H+ + 5-phosphomevalonate  (cytosol)

3. [c0], EC 4.1.1.99
   ATP + 5-phosphomevalonate -> ADP + Phosphate + CO2 + Isopentenyl phosphate  (cytosol)
   Genes: bin79.fa_assembly.RAST.CDS.237 and bin79.fa_assembly.RAST.CDS.237_mRNA

4. isopentenyl phosphate kinase, EC 2.7.4.-, 2.7.4.26
   ATP + H+ + Isopentenyl phosphate <-> ADP + Isopentenyldiphosphate  (cytosol)
   Genes: bin79.fa_assembly.RAST.CDS.1541 and bin79.fa_assembly.RAST.CDS.1541_mRNA

5. Isopentenyl-diphosphate delta3-delta2-isomerase, EC 5.3.3.2
   Isopentenyldiphosphate <-> DMAPP  (cytosol)
   Genes: bin79.fa_assembly.RAST.CDS.803 and bin79.fa_assembly.RAST.CDS.803_mRNA

6. Dimethylallyl-diphosphate:isopentenyl-diphosphate, EC 2.5.1.1
   Isopentenyldiphosphate + DMAPP -> Geranyldiphosphate + PPi + H+  (cytosol)

7. Geranyl-diphosphate:isopentenyl-diphosphate geranyltrans-transferase, EC 2.5.1.10
   Isopentenyldiphosphate + Geranyldiphosphate -> PPi + H+ + Farnesyldiphosphate  (cytosol)

8. (2E,6E)-farnesyl-diphosphate:isopentenyl-diphosphate farnesyltranstransferase (adding 3 isopentenyl units), EC 2.5.1.83
   3 Isopentenyldiphosphate + Farnesyldiphosphate -> 3 PPi + 3 H+ + all-trans-Hexaprenyl diphosphate  (cytosol)

Genes: bin79.fa_assembly.RAST.CDS.803, bin79.fa_assembly.RAST.CDS.803_mRNA, bin79.fa_assembly.RAST.CDS.855, bin79.fa_assembly.RAST.CDS.855_mRNA, bin79.fa_assembly.RAST.CDS.237, bin79.fa_assembly.RAST.CDS.237_mRNA, bin79.fa_assembly.RAST.CDS.1541, bin79.fa_assembly.RAST.CDS.1541_mRNA

Subsystem: Terpenoid backbone biosynthesis